Path2Models BMID000000141098: Isoquinoline alkaloid biosynthesis
Organism: Staphylococcus aureus (strain NCTC 8325)
2 reactions and 2 genes.
The model assigns no subsystems; reactions are grouped by the KEGG pathway of their KEGG reaction, so a group may be only a fragment of its pathway. Arrows are two-way because the pipeline did not curate directions.

- 2-oxoglutarate + L-tyrosine zwitterion <-> 3-(4-hydroxyphenyl)pyruvate + L-glutamate in the intracellular. L-tyrosine:2-oxoglutarate aminotransferase (EC 2.6.1.1, 2.6.1.5, 2.6.1.57, 2.6.1.9), encoded by SAOUHSC_00733 or SAOUHSC_03012. KEGG R00734.
- H(+) + H2O + dioxygen + L-tyrosine zwitterion <-> H(+) + NH4(+) + 3-(4-hydroxyphenyl)pyruvate + hydrogen peroxide in the intracellular. L-Tyrosine:oxygen oxidoreductase (deaminating) (EC 1.4.3.2), encoded by SAOUHSC_00733 or SAOUHSC_03012. KEGG R00729.

Genes: SAOUHSC_00733, SAOUHSC_03012